L-methionine biosynthesis I in Faecalibacterium prausnitzii
Subsystem of Generated by homology with MetaCyc database (JunGeng/Microbiota-D3), a genome-scale metabolic model of Faecalibacterium prausnitzii. It holds 3 reactions and 4 genes.

1. homoserine O-succinyltransferase (HOMSUCTRAN-RXN), EC 2.3.1.46
   L-homoserine + succinyl-CoA => CoA + O-succinyl-L-homoserine  (system)
   Genes: WP_005935244.1
   Rhea 22009; KEGG R01777

2. cob(I)alamin-dependent methionine synthase (HOMOCYSMETB12-RXN), EC 2.1.1.13
   5-METHYL-THF-GLU-N + L-homocysteine => L-methionine + H4PteGlun  (system)
   Genes: WP_050762812.1
   Rhea 11173; KEGG R00946

3. 2-iminopropanoate deaminase (RXN-15127), EC 3.5.99.10
   2-iminopropanoate + H2O => ammonium + pyruvate  (system)
   Genes: WP_005931451.1 or WP_005934878.1
   Rhea 18614

Genes: WP_005935244.1, WP_050762812.1, WP_005931451.1, WP_005934878.1